1496.2554.PATRIC.KEGGprot.bhi (csbl/cdifficile_diet_interactions): Drug metabolism - other enzymes
Organism: an organism or community that the file does not name
8 reactions and 13 genes.
The model file names no subsystems; reactions are grouped by the subsystem or pathway that their identifiers have in BiGG, VMH, KEGG or MetaCyc, so a group may be only a fragment of its pathway.
The model names genes by KEGG entries, such as cdf:CD630_20830. These are probably homologs, not this organism's own genes.

1. 5,6-dihydro-5-fluorouracil amidohydrolase, EC 3.5.2.2
   5-Fluorodihydrouracil + H2O <-> 2-Fluoro-3-ureidopropionic acid + H+  (cytosol)
   Genes: cdf:CD630_20830 or cdf:CD630_31780

2. 6-Methylthiopurine 5'-Monophosphate Ribonucleotide:Diphosphate Phospho-D-Ribosyltransferase, EC 2.4.2.8
   6-Methylmercaptopurine + PRPP <-> 6-Methylthioinosine-5'-monophosphate + PPi + H+  (cytosol)
   Genes: cdc:CD196_3045 or cdf:CD630_26910

3. 6-Thioinosine 5'-Monophosphate:Diphosphate Phospho-D-Ribosyltransferase, EC 2.4.2.8
   Mercaptopurine + PRPP <-> 6-Thioinosine 5'-monophosphate + PPi + H+  (cytosol)
   Genes: cdc:CD196_3045 or cdf:CD630_26910

4. 6-thioinosine 5'-monophosphate:NAD+ oxidoreductase, EC 1.1.1.205
   6-Thioinosine 5'-monophosphate + H2O + NAD <-> 6-Thioxanthine 5'-monophosphate + NADH + H+  (cytosol)
   Genes: nir:NSED_00660 or mka:MK1600 or mfs:MFS40622_0148 or mru:mru_1208 or cdf:CD630_23350

5. 6-Thioxanthine 5'-Monophosphate:L-Glutamine Amido-Ligase (Amp-Forming), EC 6.3.5.2
   H2O + ATP + L-Glutamine + 6-Thioxanthine 5'-monophosphate <-> 6-Thioguanosine monophosphate + PPi + AMP + L-Glutamate + 3 H+  (cytosol)
   Genes: cdf:CD630_01980

6. 6-Thioguanosine Monophosphate:Diphosphate Phospho-D-Ribosyltransferase, EC 2.4.2.8
   Thioguanine + PRPP <-> PPi + H+ + 6-Thioguanosine monophosphate  (cytosol)
   Genes: cdc:CD196_3045 or cdf:CD630_26910

7. ATP:5-fluorouridine 5'-phosphotransferase, EC 2.7.1.48
   5-Fluorouridine + ATP <-> 5-Fluorouridine monophosphate + ADP + H+  (cytosol)
   Genes: cdf:CD630_05570 or ial:IALB_0134

8. 5'-deoxy-5-fluorocytidine aminohydrolase, EC 3.5.4.5
   5'-Deoxy-5-fluorocytidine + H2O + H+ <-> Doxifluridine + NH3  (cytosol)
   Genes: cdf:CD630_24380

Genes: nir:NSED_00660, mka:MK1600, mfs:MFS40622_0148, mru:mru_1208, cdf:CD630_23350, cdf:CD630_20830, cdf:CD630_31780, cdf:CD630_01980, cdc:CD196_3045, cdf:CD630_26910, cdf:CD630_05570, ial:IALB_0134, cdf:CD630_24380